Nitrogen metabolism in Escherichia coli P0299438 8
Subsystem of AGORA2 Escherichia coli P0299438 8, a genome-scale metabolic model of Escherichia coli P0299438 8, version 2.01. It holds 6 reactions and 3 genes.

- Cyanate + H2O -> Carbamate in the cytosol. carbamate hydro-lyase (EC 4.2.1.104), encoded by ECP02994388_RS03025.
- Carbamate + 2 H+ <-> CO2 + Ammonium in the cytosol. carbamate hydro-lyase (EC 4.2.1.104), encoded by ECP02994388_RS03025.
- Cyanate + H+ + Bicarbonate <-> Carbamate + CO2 in the cytosol. Cyanate C-N-lyase, encoded by ECP02994388_RS03025.
- NADH + 2 Nitric oxide + 2 O2 -> H+ + NAD+ + 2 Nitrate in the cytosol. nitric oxide dioxygenase (EC 1.14.12.17), encoded by 1116043.3.2991_88.peg.
- NADPH + 2 Nitric oxide + 2 O2 -> H+ + NADP+ + 2 Nitrate in the cytosol. nitric oxide dioxygenase (EC 1.14.12.17), encoded by 1116043.3.2991_88.peg.
- H2O + 2 H+ + (-)-Ureidoglycolate -> CO2 + glyoxylate + 2 Ammonium in the cytosol. Ureidoglycolate hydrolase (EC 3.5.3.19), encoded by ECP02994388_RS03850.

Genes: ECP02994388_RS03025, 1116043.3.2991_88.peg, ECP02994388_RS03850